One subsystem of EMBL GEMs Bacillus massiliogorillae G2, a genome-scale metabolic model of Bacillus massiliogorillae G2: 4 reactions and 6 genes.
The model file names no subsystems; reactions are grouped by the subsystem or pathway that their identifiers have in BiGG, VMH, KEGG or MetaCyc, so a group may be only a fragment of its pathway.

1. Lacaldehyde reductase (R-propane-1,2-diol forming), EC 1.1.1.77
   H+ + D-Lactaldehyde + NADH ⇌ (R)-Propane-1,2-diol + NAD+  (cytosol)
   Genes: WP_042346997.1

2. Methylglyoxal synthase, EC 4.2.3.3
   Dihydroxyacetone phosphate → Methylglyoxal + Phosphate  (cytosol)
   Genes: WP_042346438.1 or WP_042351991.1 (can also be spontaneous)

3. Lactoylglutathione lyase, EC 4.4.1.5
   Reduced glutathione + Methylglyoxal → (R)-S-Lactoylglutathione  (cytosol)
   Genes: WP_042348498.1

4. Hydroxyacylglutathione hydrolase, EC 3.1.2.6
   H2O + (R)-S-Lactoylglutathione → Reduced glutathione + H+ + D-Lactate  (cytosol)
   Genes: WP_042345975.1 or WP_042350405.1

Genes: WP_042345975.1, WP_042350405.1, WP_042346997.1, WP_042348498.1, WP_042346438.1, WP_042351991.1

Subsystem: Methylglyoxal Metabolism